2126740.109 (emmamglass/ProbioticsAndWomensHealth): Arginine and proline metabolism
Organism: Clostridium fessum
30 reactions and 39 genes.
The model file names no subsystems; reactions are grouped by the subsystem or pathway that their identifiers have in BiGG, VMH, KEGG or MetaCyc, so a group may be only a fragment of its pathway.
Identifiers like cso:CLS_04130 are KEGG genes, often of other species, which seem to stand in for this genome's matching genes.

1. 1-pyrroline-5-carboxylate reductase, EC 1.5.1.2
   NADP + L-Proline <=> NADPH + 1-Pyrroline-5-carboxylate + 2 H+  (cytosol)
   Genes: cso:CLS_04130 or scd:Spica_0842 or fpla:A4U99_07255 or cpor:BED41_04340

2. 1-pyrroline-5-carboxylate reductase, EC 1.5.1.2
   NAD + L-Proline <=> NADH + 2 H+ + 1-Pyrroline-5-carboxylate  (cytosol)
   Genes: cso:CLS_04130 or scd:Spica_0842 or fpla:A4U99_07255 or cpor:BED41_04340

3. HPROa, EC 1.5.1.2
   trans-4-Hydroxy-L-proline + NAD <=> 3-Hydroxy-L-1-pyrroline-5-carboxylate + NADH + 2 H+  (cytosol)
   Genes: cso:CLS_04130 or scd:Spica_0842 or fpla:A4U99_07255 or cpor:BED41_04340

4. L-hydroxyproline dehydrogenase (NADP), EC 1.5.1.2
   NADP + trans-4-Hydroxy-L-proline <=> NADPH + 2 H+ + 3-Hydroxy-L-1-pyrroline-5-carboxylate  (cytosol)
   Genes: cso:CLS_04130 or scd:Spica_0842 or fpla:A4U99_07255 or cpor:BED41_04340

5. N-Carbamoylputrescine amidohydrolase, EC 3.5.1.53
   N-Carbamoylputrescine + H2O + 2 H+ => CO2 + NH3 + Putrescine  (cytosol)
   Genes: nen:NCHU2750_54220 or drm:Dred_1548

6. Acetyl-Coa:Putrescine N-Acetyltransferase, EC 2.3.1.57
   Acetyl-CoA + Putrescine => N-Acetylputrescine + CoA + H+  (cytosol)
   Genes: bis:DXK01_017615

7. L-erythro-4-Hydroxyglutamate:2-oxoglutarate aminotransferase, EC 2.6.1.1, 2.6.1.23
   (2S,4R)-2-amino-4-hydroxypentanedioate + 2-Oxoglutarate <=> (2R)-2-hydroxy-4-oxopentanedioate + L-Glutamate  (cytosol)
   Genes: cso:CLS_03340 or phar:NCTC13077_00461

8. 2-N-acetyl-L-ornithine:L-glutamate N-acetyltransferase, EC 2.3.1.35
   N-Acetylornithine + L-Glutamate <=> Ornithine + N-Acetyl-L-glutamate  (cytosol)
   Genes: fro:AALO17_09680

9. Carbamoyl-phosphate:L-ornithine carbamoyltransferase, EC 2.1.3.3
   Ornithine + Carbamoylphosphate => Phosphate + H+ + Citrulline  (cytosol)
   Genes: bprs:CK3_23510

10. N-acetyl-L-citrulline amidohydrolase, EC 3.5.1.16
   N-Acetyl-L-citrulline + H2O <=> Acetate + Citrulline  (cytosol)
   Genes: lbw:C3V36_05245

11. 2-N-acetyl-L-ornithine amidohydrolase, EC 3.5.1.14, 3.5.1.16
   H2O + N-Acetylornithine <=> Acetate + Ornithine  (cytosol)
   Genes: lbw:C3V36_05245

12. ACETYLGLUTKIN-RXN, EC 2.7.2.8
   ATP + N-Acetyl-L-glutamate <=> ADP + n-acetylglutamyl-phosphate  (cytosol)
   Genes: bprs:CK3_23490

13. N-Acetyl-G-Glutamyl-Phosphate Reductase, Irreversible, Mitochondrial, EC 1.2.1.38
   n-acetylglutamyl-phosphate + NADPH + H+ <=> 2-Acetamido-5-oxopentanoate + NADP + Phosphate  (cytosol)
   Genes: bprs:CK3_23480

14. 2-N-acetyl-L-ornithine:2-oxoglutarate 5-aminotransferase, EC 2.6.1.11
   2-Oxoglutarate + N-Acetylornithine <=> L-Glutamate + 2-Acetamido-5-oxopentanoate  (cytosol)
   Genes: bprs:CK3_23500

15. Amino-Acid N-Acetyltransferase, EC 2.3.1.1
   Acetyl-CoA + L-Glutamate => CoA + H+ + N-Acetyl-L-glutamate  (cytosol)
   Genes: fro:AALO17_09680 or ccha:ELD05_03155 or vbc:C5Q97_11410 or dsy:DSY1415

16. L-Glutamate 5-semialdehyde:NAD+ oxidoreductase, EC 1.2.1.88, 1.5.1.12
   L-Glutamate5-semialdehyde + H2O + NAD <=> NADH + L-Glutamate + 2 H+  (cytosol)
   Genes: dor:Desor_3981

17. Proline Racemase, EC 5.1.1.4
   L-Proline => D-Proline  (cytosol)
   Genes: apra:G3A50_21160 or hdi:HDIA_0807 or amij:EQM06_08585

18. ARGDC, EC 4.1.1.19
   L-Arginine + H+ <=> CO2 + Agmatine  (cytosol)
   Genes: csh:Closa_0018 or cso:CLS_12060

19. Agmatinase, EC 3.5.3.11
   Agmatine + H2O => Urea + Putrescine  (cytosol)
   Genes: blau:DQQ01_10830

20. Urea:carbon-dioxide ligase (ADP-forming), EC 6.3.4.6
   ATP + Urea + H2CO3 <=> ADP + Phosphate + H+ + Allophanate  (cytosol)
   Genes: htq:FRZ44_06530

21. Urea-1-carboxylate amidohydrolase, EC 3.5.1.54
   Allophanate + H2O + 3 H+ => 2 CO2 + 2 NH3  (cytosol)
   Genes: ndp:E2C04_14660 or rru:Rru_A1505

22. D-Aspartate:2-oxoglutarate aminotransferase, EC 2.6.1.21
   D-Aspartate + 4-Hydroxy-2-oxoglutarate <=> 4-Hydroxy-L-glutamate + Oxaloacetate  (cytosol)
   Genes: lsi:HN6_01394

23. L-erythro-4-Hydroxyglutamate:NAD+ oxidoreductase, EC 1.5.1.12, 1.5.99.8
   NADH + 2 H+ + 4-Hydroxy-L-glutamate <=> L-4-Hydroxyglutamatesemialdehyde + H2O + NAD  (cytosol)
   Genes: dor:Desor_3981

24. 4-Guanidinobutanamide amidohydrolase, EC 3.5.1.4
   4-Guanidinobutanamide + H2O => 4-Guanidinobutanoate + NH3  (cytosol)
   Genes: lagg:B0E33_10030 or vei:Veis_0353

25. carboxyspermidine carboxy-lyase (spermidine-forming), EC 4.1.1.-, 4.1.1.96
   (2S)-2-amino-5-[(3-aminopropyl)amino]pentanoate + H+ => CO2 + Spermidine  (cytosol)
   Genes: cso:CLS_12100

26. carboxynorspermidine carboxy-lyase (norspermidine-forming), EC 4.1.1.-, 4.1.1.96
   (2S)-2-amino-4-[(3-aminopropyl)amino]butanoate + H+ => Bis(3-aminopropyl)amine + CO2  (cytosol)
   Genes: cso:CLS_12100

27. Creatinine amidohydrolase, EC 3.5.2.10
   Creatinine + H2O <=> Creatine  (cytosol)
   Genes: cbol:CGC65_02925

28. ATP:creatine N-phosphotransferase, EC 2.7.3.2
   ATP + Creatine <=> Phosphocreatine + ADP + H+  (cytosol)
   Genes: opr:Ocepr_1794

29. Creatinine iminohydrolase, EC 3.5.4.1, 3.5.4.21
   H2O + H+ + Creatinine <=> N-Methylhydantoin + NH3  (cytosol)
   Genes: loki:Lokiarch_40350

30. N-Methylimidazolidine-2,4-dione amidohydrolase (ATP-hydrolysing), EC 3.5.2.14
   N-Methylhydantoin + 2 H2O + ATP => N-Carbamoylsarcosine + ADP + Phosphate + 2 H+  (cytosol)
   Genes: dku:Desku_2353 or gfe:Gferi_09750 or pri:PRIO_4581 or fpl:Ferp_2326